One subsystem of AGORA2 Enterococcus faecalis WH257, a genome-scale metabolic model of Enterococcus faecalis WH257, version 2.01: 30 reactions and 37 genes.

- Water + Salicin 6-phosphate -> 2-(Hydroxymethyl)phenol + D-Glucose 6-phosphate in the cytosol. 6-phospho-beta-glucosidase (EC 3.2.1.86), encoded by UCU_RS04365 or UCU_RS13100 or UCU_RS09175 or UCU_RS08390 or UCU_RS10165 or UCU_RS04275 or UCU_RS04270 or UCU_RS13965.
- D-Glucose 6-phosphate <-> beta-D-glucose 6-phosphate in the cytosol. alpha-D-Glucose 6-phosphate ketol-isomerase (EC 5.3.1.9), encoded by UCU_RS09200.
- beta-D-glucose 6-phosphate <-> D-Fructose 6-phosphate in the cytosol. beta-D-Glucose 6-phosphate ketol-isomerase (EC 5.3.1.9), encoded by UCU_RS09200.
- ATP + D-Fructose 6-phosphate -> ADP + D-Fructose 1,6-bisphosphate + proton in the cytosol. Phosphofructokinase (EC 2.7.1.11), encoded by 1158628.3.870_22.peg.
- D-Fructose 1,6-bisphosphate <-> Dihydroxyacetone phosphate + Glyceraldehyde 3-phosphate in the cytosol. Fructose-Bisphosphate Aldolase (EC 4.1.2.13), encoded by 1158628.3.996_5.peg.
- Dihydroxyacetone phosphate <-> Glyceraldehyde 3-phosphate in the cytosol. Triose-Phosphate Isomerase (EC 5.3.1.1), encoded by 1158628.3.1766_45.peg.
- Glyceraldehyde 3-phosphate + Nicotinamide adenine dinucleotide + hydrogenphosphate <-> 3-Phospho-D-glyceroyl phosphate + proton + Nicotinamide adenine dinucleotide - reduced in the cytosol. Glyceraldehyde-3-Phosphate Dehydrogenase (EC 1.2.1.12, 1.2.1.59), no gene assigned.
- 3-Phospho-D-glycerate + ATP <-> 3-Phospho-D-glyceroyl phosphate + ADP in the cytosol. Phosphoglycerate Kinase (EC 2.7.2.3), encoded by 1158628.3.1767_30.peg.
- D-Fructose 1,6-bisphosphate + Water -> D-Fructose 6-phosphate + hydrogenphosphate in the cytosol. Fructose-Bisphosphatase (EC 3.1.3.11), encoded by 1158628.3.1344_9.peg.
- D-Glucose 6-phosphate <-> D-Fructose 6-phosphate in the cytosol. Glucose-6-Phosphate Isomerase (EC 5.3.1.9), encoded by 1158628.3.1256_27.peg.
- beta D-Glucose 1-phosphate <-> beta-D-glucose 6-phosphate in the cytosol. phosphoglucomutase (EC 5.4.2.2), encoded by UCU_RS06760 or UCU_RS17540.
- D-Glucose 1-phosphate <-> D-Glucose 6-phosphate in the cytosol. Phosphoglucomutase (EC 5.4.2.2, 5.4.2.5, 5.4.2.8), no gene assigned.
- Water + Salicin 6-phosphate -> 2-(Hydroxymethyl)phenol + beta-D-glucose 6-phosphate in the cytosol. Salicin 6 phosphate glucohydrolase (EC 3.2.1.86), encoded by UCU_RS04270 or UCU_RS13965 or UCU_RS04275 or UCU_RS10165 or UCU_RS08390 or UCU_RS13100 or UCU_RS09175 or UCU_RS04365.
- Arbutin 6-phosphate + Water -> D-Glucose 6-phosphate + Hydroquinone in the cytosol. Arbutin 6-phosphate glucohydrolase (EC 3.2.1.86), encoded by UCU_RS04365 or UCU_RS08390 or UCU_RS10165 or UCU_RS09175 or UCU_RS13100 or UCU_RS13965 or UCU_RS04270 or UCU_RS04275.
- Arbutin 6-phosphate + Water -> beta-D-glucose 6-phosphate + Hydroquinone in the cytosol. Arbutin 6-phosphate glucohydrolase (EC 3.2.1.86), encoded by UCU_RS13965 or UCU_RS04270 or UCU_RS04275 or UCU_RS10165 or UCU_RS08390 or UCU_RS13100 or UCU_RS09175 or UCU_RS04365.
- Acetate + ATP + Coenzyme A -> Acetyl-CoA + AMP + Diphosphate in the cytosol. Acetyl Coenzyme A Synthetase (EC 6.2.1.1), no gene assigned.
- S-Acetyldihydrolipoamide + Coenzyme A <-> Acetyl-CoA + dihydrolipoamide in the cytosol. pyruvate dehydrogenase (dihydrolipoamide) reversible (EC 2.3.1.12), encoded by UCU_RS08900.
- dihydrolipoamide + Nicotinamide adenine dinucleotide -> proton + lipoamide + Nicotinamide adenine dinucleotide - reduced in the cytosol. pyruvate dehydrogenase (dihydrolipoamide dehydrogenase) (EC 1.8.1.4), encoded by UCU_RS10420 or UCU_RS08905 or UCU_RS16465.
- Ethanol + Nicotinamide adenine dinucleotide <-> Acetaldehyde + proton + Nicotinamide adenine dinucleotide - reduced in the cytosol. alcohol dehydrogenase (ethanol) (EC 1.1.1.1, 1.1.1.71), encoded by UCU_RS06485 or UCU_RS10300.
- 6-Phospho-beta-D-glucosyl-(1,4)-D-glucose + Water -> D-Glucose 6-phosphate + D-glucose in the cytosol. 6-phospho-beta-glucosidase (EC 3.2.1.86), encoded by UCU_RS04270 or UCU_RS13965 or UCU_RS04275 or UCU_RS04365 or UCU_RS10165 or UCU_RS08390 or UCU_RS13100 or UCU_RS09175.
- beta D-glucose <-> D-glucose in the cytosol. aldose 1-epimerase (glucose), reversible (EC 5.1.3.3), encoded by UCU_RS07385 or UCU_RS06755.
- ATP + D-glucose -> ADP + D-Glucose 6-phosphate + proton in the cytosol. Hexokinase (D-Glucose:ATP) (EC 2.7.1.1, 2.7.1.2), encoded by UCU_RS15150.
- D-Glycerate 2-phosphate <-> Water + Phosphoenolpyruvate in the cytosol. Enolase (EC 4.2.1.11), encoded by 1158628.3.1765_3.peg.
- ADP + proton + Phosphoenolpyruvate -> ATP + Pyruvate in the cytosol. Pyruvate Kinase (EC 2.7.1.40), encoded by 1158628.3.871_36.peg.
- L-lactate + Nicotinamide adenine dinucleotide <-> proton + Nicotinamide adenine dinucleotide - reduced + Pyruvate in the cytosol. L-Lactate Dehydrogenase (EC 1.1.1.27), encoded by UCU_RS20260 or UCU_RS05285.
- ATP + hydrogenphosphate + Pyruvate -> AMP + proton + Phosphoenolpyruvate + Diphosphate in the cytosol. Pyruvate,phosphate dikinase. (EC 2.7.9.1), encoded by UCU_RS07095.
- ATP + D-Fructose 1-phosphate -> ADP + D-Fructose 1,6-bisphosphate + proton in the cytosol. fructose-1-phosphate kinase (EC 2.7.1.56), encoded by (UCU_RS05665 or UCU_RS05545) and (UCU_RS05545 or UCU_RS05070 or UCU_RS11125).
- ATP + beta D-glucose -> ADP + beta-D-glucose 6-phosphate + proton in the cytosol. ATPD-glucose 6-phosphotransferase (EC 2.7.1.1), encoded by UCU_RS15150.
- ATP + D-Tagatose 6-phosphate -> ADP + proton + D-Tagatose 1,6-biphosphate in the cytosol. Phosphofructokinase (EC 2.7.1.11), encoded by ((UCU_RS11125 or UCU_RS05070 or UCU_RS05545) and (UCU_RS05545 or UCU_RS05665)) or UCU_RS07195.
- D-Glycerate 2-phosphate <-> 3-Phospho-D-glycerate in the cytosol. Phosphoglycerate Mutase (EC 5.4.2.1, 5.4.2.11, 5.4.2.12), encoded by 1158628.3.167_33.peg.

Subsystem: Glycolysis/gluconeogenesis